Valine, leucine, and isoleucine metabolism in Enterococcus faecalis 62
Subsystem of AGORA2 Enterococcus faecalis 62, a genome-scale metabolic model of Enterococcus faecalis 62, version 2.01. It holds 14 reactions and 7 genes.

reaction | equation | compartment | EC | gene rule | PMID
2MEBCOADH: (S)-2-methylbutanoyl-CoA:enzyme N6-(dihydrolipoyl)lysine S-(2-methylbutanoyl)transferase | 2-methylbutanoyl-CoA(4-) + dihydrolipoamide <-> S-(2-Methylbutanoyl)-dihydrolipoamide + CoA | cytosol | 2.3.1.168 | EF62_RS10405 | -
3MEBCOADH: 3-methylbutanoyl-CoA:enzyme N6-(dihydrolipoyl)lysine | dihydrolipoamide + Isovaleryl-CoA <-> S-(2-Methylbutanoyl)-dihydrolipoamide + CoA | cytosol | 2.3.1.168 | EF62_RS10405 | -
LPAMMBT2 | 2-Methyl-1-hydroxybutyl-TPP + lipoamide <-> S-(2-Methylbutanoyl)-dihydrolipoamide + Thiamine diphosphate | cytosol | 1.2.4.4 | EF62_RS10415 and EF62_RS10410 | -
3MOBDC2: Branched-chain alpha-keto acid dehydrogenase, E1 component, beta subunit (EC 1.2.4.4) | 3-methyl-2-oxobutanoate + H+ + Thiamine diphosphate -> 2-Methyl-1-hydroxypropyl-TPP + CO2 | cytosol | 1.2.4.4 | EF62_RS10415 and EF62_RS10410 | -
LPAMMPT | 2-Methyl-1-hydroxypropyl-TPP + lipoamide <-> S-(2-Methylpropanoyl)-dihydrolipoamide + Thiamine diphosphate | cytosol | 1.2.4.4 | EF62_RS10410 and EF62_RS10415 | -
DHLCOALT: 2-methylpropanoyl-coa[c]:enzyme N6-(dihydrolipoyl)lysine | dihydrolipoamide + isobutyryl-CoA(4-) <-> S-(2-Methylpropanoyl)-dihydrolipoamide + CoA | cytosol | 2.3.1.168 | EF62_RS10405 | -
3MOPDC2: 3 methyl 2 oxopentanoate decarboxylase | 3-methyl-2-oxopentanoate + H+ + Thiamine diphosphate -> 2-Methyl-1-hydroxybutyl-TPP + CO2 | cytosol | 1.2.4.4 | EF62_RS10415 and EF62_RS10410 | -
4MOPDC2: 4-methyl-2-oxopentanoate decarboxylase | 4-methyl-2-oxopentanoate + H+ + Thiamine diphosphate -> 3-Methyl-1-hydroxybutyl-TPP + CO2 | cytosol | 1.2.4.4 | EF62_RS10410 and EF62_RS10415 | -
LPAMMBT | 3-Methyl-1-hydroxybutyl-TPP + lipoamide <-> S-(3-Methylbutanoyl)-dihydrolipoamide + Thiamine diphosphate | cytosol | 1.2.4.4 | EF62_RS10415 and EF62_RS10410 | -
ACLS_a: pyruvatethiamin diphosphate acetaldehydetransferase | H+ + Pyruvate + Thiamine diphosphate -> CO2 + Hydroxy ethyl Thiamin diphosphate | cytosol | 2.2.1.6 | EF62_RS08435 or (EF62_RS09215 and EF62_RS09210) | -
LPAMS: Lipoamide synthase | S-Acetyldihydrolipoamide + Thiamine diphosphate -> Hydroxy ethyl Thiamin diphosphate + lipoamide | cytosol | 1.2.4.1 | EF62_RS09210 and EF62_RS09215 | -
ILETA: Isoleucine Transaminase | 2-Oxoglutarate + L-isoleucine <-> 3-methyl-2-oxopentanoate + L-glutamate | cytosol | 2.6.1.42 | 936153.3.2112_18.peg | -
LEUTA: Leucine Transaminase | 2-Oxoglutarate + L-leucine <-> 4-methyl-2-oxopentanoate + L-glutamate | cytosol | 2.6.1.42, 2.6.1.6, 2.6.1.67 | 936153.3.2112_18.peg | -
VALTA: Valine Transaminase | 2-Oxoglutarate + L-valine <-> 3-methyl-2-oxobutanoate + L-glutamate | cytosol | 2.6.1.42, 2.6.1.6 | 936153.3.2112_18.peg | -

Genes: EF62_RS10405, EF62_RS10415, EF62_RS10410, EF62_RS08435, EF62_RS09215, EF62_RS09210, 936153.3.2112_18.peg